# Metabolic pathways - Acinetobacter shaoyimingii (part 2 of 7)
KEGG pathway asha01100
Organism: Acinetobacter shaoyimingii (Prokaryotes > Bacteria > other Gammaproteobacteria > Acinetobacter)
The steps and any description are KEGG's general ones. This genome's genes are matched to them by orthology.

Lysine biosynthesis, succinyl-DAP pathway, aspartate => lysine (module M00016, complete in this genome):
5. 2,3,4,5-Tetrahydrodipicolinate <=> N-Succinyl-2-L-amino-6-oxoheptanedioate. Succinyl-CoA + 2,3,4,5-Tetrahydrodipicolinate + H2O <=> CoA + N-Succinyl-2-L-amino-6-oxoheptanedioate (R04365, EC 2.3.1.117). Catalysed by 2,3,4,5-tetrahydropyridine-2,6-dicarboxylate N-succinyltransferase: dapD (G8E00_06120).
6. N-Succinyl-2-L-amino-6-oxoheptanedioate <=> N-Succinyl-LL-2,6-diaminoheptanedioate. N-Succinyl-LL-2,6-diaminoheptanedioate + 2-Oxoglutarate <=> N-Succinyl-2-L-amino-6-oxoheptanedioate + L-Glutamate (R04475, EC 2.6.1.17). Catalysed by acetylornithine/N-succinyldiaminopimelate aminotransferase: G8E00_10540; N-succinyldiaminopimelate aminotransferase: dapC (G8E00_09450).
7. N-Succinyl-LL-2,6-diaminoheptanedioate <=> LL-2,6-Diaminoheptanedioate. N-Succinyl-LL-2,6-diaminoheptanedioate + H2O <=> Succinate + LL-2,6-Diaminoheptanedioate (R02734, EC 3.5.1.18). Catalysed by succinyl-diaminopimelate desuccinylase: dapE (G8E00_12330).
8. LL-2,6-Diaminoheptanedioate <=> meso-2,6-Diaminoheptanedioate (R02735, EC 5.1.1.7). Catalysed by diaminopimelate epimerase: dapF (G8E00_11340).
9. meso-2,6-Diaminoheptanedioate <=> L-Lysine. meso-2,6-Diaminoheptanedioate <=> L-Lysine + CO2 (R00451, EC 4.1.1.20). Catalysed by diaminopimelate decarboxylase: lysA (G8E00_11345).

Heme biosynthesis, plants and bacteria, glutamate => heme (module M00121, complete in this genome):
1. L-Glutamate <=> L-Glutamyl-tRNA(Glu). tRNA(Glu) + L-Glutamate + ATP <=> L-Glutamyl-tRNA(Glu) + Diphosphate + AMP (R05578, EC 6.1.1.17). Catalysed by glutamyl-tRNA synthetase: G8E00_01490.
2. L-Glutamyl-tRNA(Glu) <=> (S)-4-Amino-5-oxopentanoate. L-Glutamyl-tRNA(Glu) + NADPH + H+ <=> (S)-4-Amino-5-oxopentanoate + tRNA(Glu) + NADP+ (R04109, EC 1.2.1.70). Catalysed by glutamyl-tRNA reductase: G8E00_04900.
3. (S)-4-Amino-5-oxopentanoate <=> 5-Aminolevulinate. 5-Aminolevulinate <=> (S)-4-Amino-5-oxopentanoate (R02272, EC 5.4.3.8). Catalysed by glutamate-1-semialdehyde 2,1-aminomutase: hemL (G8E00_05905).
4. 5-Aminolevulinate <=> Porphobilinogen. 2 5-Aminolevulinate <=> Porphobilinogen + 2 H2O (R00036, EC 4.2.1.24). Catalysed by porphobilinogen synthase: hemB (G8E00_04245).
5. Porphobilinogen <=> Hydroxymethylbilane. 4 Porphobilinogen + H2O <=> Hydroxymethylbilane + 4 Ammonia (R00084, EC 2.5.1.61). Catalysed by hydroxymethylbilane synthase: hemC (G8E00_14795).
6. Hydroxymethylbilane <=> Uroporphyrinogen III. Hydroxymethylbilane <=> Uroporphyrinogen III + H2O (R03165, EC 4.2.1.75). Catalysed by uroporphyrinogen-III synthase: G8E00_14790.
7. Uroporphyrinogen III <=> Coproporphyrinogen III. Uroporphyrinogen III <=> Coproporphyrinogen III + 4 CO2 (R03197, EC 4.1.1.37). Catalysed by uroporphyrinogen decarboxylase: G8E00_11535.
8. Coproporphyrinogen III <=> Protoporphyrinogen IX. Coproporphyrinogen III + Oxygen <=> Protoporphyrinogen IX + 2 CO2 + 2 H2O (R03220, EC 1.3.3.3). Catalysed by coproporphyrinogen III oxidase: hemF (G8E00_01950).
9. Protoporphyrinogen IX <=> Protoporphyrin. Protoporphyrinogen IX + 3 Acceptor <=> Protoporphyrin + 3 Reduced acceptor (R12605, EC 1.3.99.-). Catalysed by protoporphyrinogen IX oxidase: hemJ (G8E00_04040).
10. Protoporphyrin <=> Heme. Protoporphyrin + Fe2+ <=> Heme + 2 H+ (R00310, EC 4.98.1.1). Catalysed by protoporphyrin/coproporphyrin ferrochelatase: hemH (G8E00_01855).

Pimeloyl-ACP biosynthesis, BioC-BioH pathway, malonyl-ACP => pimeloyl-ACP (module M00572, complete in this genome):
1. Malonyl-[acyl-carrier protein] <=> Malonyl-[acp] methyl ester. S-Adenosyl-L-methionine + Malonyl-[acyl-carrier protein] <=> S-Adenosyl-L-homocysteine + Malonyl-[acp] methyl ester (R09543, EC 2.1.1.197). Catalysed by malonyl-CoA O-methyltransferase: bioC (G8E00_12785).
2. Malonyl-[acp] methyl ester <=> 3-Ketoglutaryl-[acp] methyl ester. Malonyl-[acp] methyl ester + Malonyl-[acyl-carrier protein] <=> 3-Ketoglutaryl-[acp] methyl ester + CO2 + Acyl-carrier protein (R10115, EC 2.3.1.41). Catalysed by 3-oxoacyl-[acyl-carrier-protein] synthase I: G8E00_04045.
3. 3-Ketoglutaryl-[acp] methyl ester <=> 3-Hydroxyglutaryl-[acp] methyl ester. 3-Ketoglutaryl-[acp] methyl ester + NADPH + H+ <=> 3-Hydroxyglutaryl-[acp] methyl ester + NADP+ (R10116, EC 1.1.1.100). Catalysed by 3-oxoacyl-[acyl-carrier protein] reductase: G8E00_06935, fabG, G8E00_15320.
4. 3-Hydroxyglutaryl-[acp] methyl ester <=> Enoylglutaryl-[acp] methyl ester. 3-Hydroxyglutaryl-[acp] methyl ester <=> Enoylglutaryl-[acp] methyl ester + H2O (R10117, EC 4.2.1.59). Catalysed by 3-hydroxyacyl-[acyl-carrier-protein] dehydratase: fabZ.
5. Enoylglutaryl-[acp] methyl ester <=> Glutaryl-[acp] methyl ester. Enoylglutaryl-[acp] methyl ester + NADPH + H+ <=> Glutaryl-[acp] methyl ester + NADP+ (R10118, EC 1.3.1.10). Catalysed by enoyl-[acyl-carrier protein] reductase I: G8E00_13605.
6. Glutaryl-[acp] methyl ester <=> 3-Ketopimeloyl-[acp] methyl ester. Glutaryl-[acp] methyl ester + Malonyl-[acyl-carrier protein] <=> 3-Ketopimeloyl-[acp] methyl ester + CO2 + Acyl-carrier protein (R10119, EC 2.3.1.41). Catalysed by 3-oxoacyl-[acyl-carrier-protein] synthase I: G8E00_04045.
7. 3-Ketopimeloyl-[acp] methyl ester <=> 3-Hydroxypimeloyl-[acp] methyl ester. 3-Ketopimeloyl-[acp] methyl ester + NADPH + H+ <=> 3-Hydroxypimeloyl-[acp] methyl ester + NADP+ (R10120, EC 1.1.1.100). Catalysed by 3-oxoacyl-[acyl-carrier protein] reductase: G8E00_06935, fabG, G8E00_15320.
8. 3-Hydroxypimeloyl-[acp] methyl ester <=> Enoylpimeloyl-[acp] methyl ester. 3-Hydroxypimeloyl-[acp] methyl ester <=> Enoylpimeloyl-[acp] methyl ester + H2O (R10121, EC 4.2.1.59). Catalysed by 3-hydroxyacyl-[acyl-carrier-protein] dehydratase: fabZ.
9. Enoylpimeloyl-[acp] methyl ester <=> Pimeloyl-[acyl-carrier protein] methyl ester. Enoylpimeloyl-[acp] methyl ester + NADPH + H+ <=> Pimeloyl-[acyl-carrier protein] methyl ester + NADP+ (R10122, EC 1.3.1.10). Catalysed by enoyl-[acyl-carrier protein] reductase I: G8E00_13605.
10. Pimeloyl-[acyl-carrier protein] methyl ester <=> Pimeloyl-[acyl-carrier protein]. Pimeloyl-[acyl-carrier protein] methyl ester + H2O <=> Pimeloyl-[acyl-carrier protein] + Methanol (R09725, EC 3.1.1.85). Catalysed by pimeloyl-[acyl-carrier protein] methyl ester esterase: G8E00_12800.

Histidine biosynthesis, PRPP => histidine (module M00026, complete in this genome):
1. 5-Phospho-alpha-D-ribose 1-diphosphate <=> 1-(5-Phospho-D-ribosyl)-ATP. 1-(5-Phospho-D-ribosyl)-ATP + Diphosphate <=> ATP + 5-Phospho-alpha-D-ribose 1-diphosphate (R01071, EC 2.4.2.17). Catalysed by ATP phosphoribosyltransferase: G8E00_03845; ATP phosphoribosyltransferase regulatory subunit: G8E00_10360.
2. 1-(5-Phospho-D-ribosyl)-ATP <=> Phosphoribosyl-AMP. 1-(5-Phospho-D-ribosyl)-ATP + H2O <=> Phosphoribosyl-AMP + Diphosphate (R04035, EC 3.6.1.31). Catalysed by phosphoribosyl-AMP cyclohydrolase / phosphoribosyl-ATP pyrophosphohydrolase: G8E00_01665.
3. Phosphoribosyl-AMP <=> 5-(5-Phospho-D-ribosylaminoformimino)-1-(5-phosphoribosyl)-imidazole-4-carboxamide. Phosphoribosyl-AMP + H2O <=> 5-(5-Phospho-D-ribosylaminoformimino)-1-(5-phosphoribosyl)-imidazole-4-carboxamide (R04037, EC 3.5.4.19). Catalysed by phosphoribosyl-AMP cyclohydrolase / phosphoribosyl-ATP pyrophosphohydrolase: G8E00_01665.
4. 5-(5-Phospho-D-ribosylaminoformimino)-1-(5-phosphoribosyl)-imidazole-4-carboxamide <=> N-(5'-Phospho-D-1'-ribulosylformimino)-5-amino-1-(5''-phospho-D-ribosyl)-4-imidazolecarboxamide (R04640, EC 5.3.1.16). Catalysed by phosphoribosylformimino-5-aminoimidazole carboxamide ribotide isomerase: hisA (G8E00_01330).
5. N-(5'-Phospho-D-1'-ribulosylformimino)-5-amino-1-(5''-phospho-D-ribosyl)-4-imidazolecarboxamide <=> D-erythro-1-(Imidazol-4-yl)glycerol 3-phosphate. N-(5'-Phospho-D-1'-ribulosylformimino)-5-amino-1-(5''-phospho-D-ribosyl)-4-imidazolecarboxamide + L-Glutamine <=> D-erythro-1-(Imidazol-4-yl)glycerol 3-phosphate + 1-(5'-Phosphoribosyl)-5-amino-4-imidazolecarboxamide + L-Glutamate (R04558, EC 4.3.2.10). Catalysed by imidazole glycerol-phosphate synthase subunit HisF: hisF (G8E00_01300); imidazole glycerol-phosphate synthase subunit HisH: hisH (G8E00_01355).
6. D-erythro-1-(Imidazol-4-yl)glycerol 3-phosphate <=> 3-(Imidazol-4-yl)-2-oxopropyl phosphate. D-erythro-1-(Imidazol-4-yl)glycerol 3-phosphate <=> 3-(Imidazol-4-yl)-2-oxopropyl phosphate + H2O (R03457, EC 4.2.1.19). Catalysed by imidazoleglycerol-phosphate dehydratase: hisB (G8E00_01360).
7. 3-(Imidazol-4-yl)-2-oxopropyl phosphate <=> L-Histidinol phosphate. L-Histidinol phosphate + 2-Oxoglutarate <=> 3-(Imidazol-4-yl)-2-oxopropyl phosphate + L-Glutamate (R03243, EC 2.6.1.9). Catalysed by histidinol-phosphate aminotransferase: G8E00_03860.
8. L-Histidinol phosphate <=> L-Histidinol. Reaction R03013. No gene is listed for this step.
9. L-Histidinol <=> L-Histidinal. L-Histidinol + NAD+ <=> L-Histidinal + NADH + H+ (R03012, EC 1.1.1.23). Catalysed by histidinol dehydrogenase: hisD (G8E00_03855).
10. L-Histidinal <=> L-Histidine. L-Histidinal + H2O + NAD+ <=> L-Histidine + NADH + H+ (R01163, EC 1.1.1.23). Catalysed by histidinol dehydrogenase: hisD.

Gluconeogenesis, oxaloacetate => fructose-6P (module M00003, complete in this genome):
1. Oxaloacetate <=> Phosphoenolpyruvate. GTP + Oxaloacetate <=> GDP + Phosphoenolpyruvate + CO2 (R00431, EC 4.1.1.32). Catalysed by phosphoenolpyruvate carboxykinase (GTP): G8E00_11680. Alternatively: ITP + Oxaloacetate <=> IDP + Phosphoenolpyruvate + CO2 (R00726, EC 4.1.1.32). Catalysed by phosphoenolpyruvate carboxykinase (GTP): G8E00_11680.
2. Phosphoenolpyruvate <=> 2-Phospho-D-glycerate. 2-Phospho-D-glycerate <=> Phosphoenolpyruvate + H2O (R00658, EC 4.2.1.11). Catalysed by enolase 1/2/3: eno (G8E00_08915).
3. 2-Phospho-D-glycerate <=> 3-Phospho-D-glycerate (R01518, EC 5.4.2.12). Catalysed by 2,3-bisphosphoglycerate-independent phosphoglycerate mutase: G8E00_14940.
4. 3-Phospho-D-glycerate <=> 3-Phospho-D-glyceroyl phosphate. ATP + 3-Phospho-D-glycerate <=> ADP + 3-Phospho-D-glyceroyl phosphate (R01512, EC 2.7.2.3). Catalysed by phosphoglycerate kinase: G8E00_07020.
5. 3-Phospho-D-glyceroyl phosphate <=> D-Glyceraldehyde 3-phosphate. D-Glyceraldehyde 3-phosphate + Orthophosphate + NAD+ <=> 3-Phospho-D-glyceroyl phosphate + NADH + H+ (R01061, EC 1.2.1.12). Catalysed by glyceraldehyde 3-phosphate dehydrogenase (phosphorylating): G8E00_06325, G8E00_10365.
6. D-Glyceraldehyde 3-phosphate <=> Glycerone phosphate (R01015, EC 5.3.1.1). Catalysed by triosephosphate isomerase (TIM): G8E00_14445.
7. Glycerone phosphate + D-Glyceraldehyde 3-phosphate <=> D-Fructose 1,6-bisphosphate. D-Fructose 1,6-bisphosphate <=> Glycerone phosphate + D-Glyceraldehyde 3-phosphate (R01068, EC 4.1.2.13). Catalysed by fructose-bisphosphate aldolase, class II: G8E00_07035.
8. D-Fructose 1,6-bisphosphate <=> D-Fructose 6-phosphate. D-Fructose 1,6-bisphosphate + H2O <=> D-Fructose 6-phosphate + Orthophosphate (R00762, EC 3.1.3.11). Catalysed by fructose-1,6-bisphosphatase I: G8E00_10685.

Methylcitrate cycle (module M00982, complete in this genome):
1. Oxaloacetate + Propanoyl-CoA <=> 2-Methylcitrate. 2-Methylcitrate + CoA <=> Propanoyl-CoA + Oxaloacetate + H2O (R00931, EC 2.3.3.5). Catalysed by 2-methylcitrate synthase: prpC.
2. 2-Methylcitrate <=> 2-Methyl-trans-aconitate. 2-Methylcitrate <=> 2-Methyl-trans-aconitate + H2O (R11263, EC 4.2.1.117). Catalysed by 2-methylcitrate dehydratase (2-methyl-trans-aconitate forming): acnD (G8E00_12985).
3. 2-Methyl-trans-aconitate <=> (Z)-But-2-ene-1,2,3-tricarboxylate (R11264, EC 5.3.3.-). Catalysed by 2-methylaconitate isomerase: prpF (G8E00_12005).
4. (Z)-But-2-ene-1,2,3-tricarboxylate <=> (2S,3R)-3-Hydroxybutane-1,2,3-tricarboxylate. (2S,3R)-3-Hydroxybutane-1,2,3-tricarboxylate <=> (Z)-But-2-ene-1,2,3-tricarboxylate + H2O (R04425, EC 4.2.1.99). Catalysed by aconitate hydratase 2 / 2-methylisocitrate dehydratase: G8E00_09715; aconitate hydratase A / 2-methylisocitrate dehydratase: acnA.
5. (2S,3R)-3-Hydroxybutane-1,2,3-tricarboxylate <=> Succinate. (2S,3R)-3-Hydroxybutane-1,2,3-tricarboxylate <=> Pyruvate + Succinate (R00409, EC 4.1.3.30). Catalysed by isocitrate/methylisocitrate lyase: G8E00_11880; methylisocitrate lyase: prpB (G8E00_08705).
6. Succinate <=> Fumarate. Reaction R02164 (G8E00_05045, G8E00_05050, sdhC, sdhD), as in step 8 of module M00009.
7. Fumarate <=> (S)-Malate. Reaction R01082 (G8E00_02865, fumC), as in step 9 of module M00009.
8. (S)-Malate <=> Oxaloacetate. Reaction R00342 (G8E00_13800), as in step 10 of module M00009. Alternatively: Reaction R00361 (mqo), as in step 10 of module M00009.

Deoxyribonucleotide biosynthesis, ADP/GDP/CDP/UDP => dATP/dGTP/dCTP/dUTP (module M00053, complete in this genome):
1. ADP <=> dADP. dADP + Thioredoxin disulfide + H2O <=> Thioredoxin + ADP (R02017, EC 1.17.4.1). Catalysed by ribonucleoside-diphosphate reductase alpha chain: G8E00_12650; ribonucleoside-diphosphate reductase beta chain: G8E00_12655.
2. dADP <=> dATP. ATP + dADP <=> ADP + dATP (R01137, EC 2.7.4.6). Catalysed by nucleoside-diphosphate kinase: ndk (G8E00_13500).
3. New starting compound: GDP <=> dGDP. dGDP + Thioredoxin disulfide + H2O <=> GDP + Thioredoxin (R02019, EC 1.17.4.1). Catalysed by ribonucleoside-diphosphate reductase alpha chain: G8E00_12650; ribonucleoside-diphosphate reductase beta chain: G8E00_12655.
4. dGDP <=> dGTP. ATP + dGDP <=> ADP + dGTP (R01857, EC 2.7.4.6). Catalysed by nucleoside-diphosphate kinase: ndk.
5. New starting compound: CDP <=> dCDP. dCDP + Thioredoxin disulfide + H2O <=> Thioredoxin + CDP (R02024, EC 1.17.4.1). Catalysed by ribonucleoside-diphosphate reductase alpha chain: G8E00_12650; ribonucleoside-diphosphate reductase beta chain: G8E00_12655.
6. dCDP <=> dCTP. ATP + dCDP <=> ADP + dCTP (R02326, EC 2.7.4.6). Catalysed by nucleoside-diphosphate kinase: ndk.
7. New starting compound: UDP <=> dUDP. dUDP + Thioredoxin disulfide + H2O <=> Thioredoxin + UDP (R02018, EC 1.17.4.1). Catalysed by ribonucleoside-diphosphate reductase alpha chain: G8E00_12650; ribonucleoside-diphosphate reductase beta chain: G8E00_12655.
8. dUDP <=> dUTP. ATP + dUDP <=> ADP + dUTP (R02331, EC 2.7.4.6). Catalysed by nucleoside-diphosphate kinase: ndk.

Siroheme biosynthesis, glutamyl-tRNA => siroheme (module M00846, complete in this genome):
1. L-Glutamyl-tRNA(Glu) <=> (S)-4-Amino-5-oxopentanoate. Reaction R04109 (G8E00_04900), as in step 2 of module M00121.
2. (S)-4-Amino-5-oxopentanoate <=> 5-Aminolevulinate. Reaction R02272 (hemL), as in step 3 of module M00121.
3. 5-Aminolevulinate <=> Porphobilinogen. Reaction R00036 (hemB), as in step 4 of module M00121.
4. Porphobilinogen <=> Hydroxymethylbilane. Reaction R00084 (hemC), as in step 5 of module M00121.
5. Hydroxymethylbilane <=> Uroporphyrinogen III. Reaction R03165 (G8E00_14790), as in step 6 of module M00121.
6. Uroporphyrinogen III <=> Precorrin 2. 2 S-Adenosyl-L-methionine + Uroporphyrinogen III <=> 2 S-Adenosyl-L-homocysteine + Precorrin 2 (R03194, EC 2.1.1.107). Catalysed by uroporphyrin-III C-methyltransferase / precorrin-2 dehydrogenase / sirohydrochlorin ferrochelatase: cobA (G8E00_04745).
7. Precorrin 2 <=> Sirohydrochlorin. Precorrin 2 + NAD+ <=> Sirohydrochlorin + NADH + H+ (R03947, EC 1.3.1.76). Catalysed by uroporphyrin-III C-methyltransferase / precorrin-2 dehydrogenase / sirohydrochlorin ferrochelatase: cobA.
8. Sirohydrochlorin <=> Siroheme. Siroheme + 2 H+ <=> Fe2+ + Sirohydrochlorin (R02864, EC 4.99.1.4). Catalysed by uroporphyrin-III C-methyltransferase / precorrin-2 dehydrogenase / sirohydrochlorin ferrochelatase: cobA.

PreQ1 biosynthesis, GTP => 7-Aminomethyl-7-deazaguanine (module M00988, complete in this genome):
1. GTP <=> Formamidopyrimidine nucleoside triphosphate. GTP + H2O <=> Formamidopyrimidine nucleoside triphosphate (R00428, EC 3.5.4.16). Catalysed by GTP cyclohydrolase IA: folE (G8E00_11505).
2. Formamidopyrimidine nucleoside triphosphate <=> 2,5-Diaminopyrimidine nucleoside triphosphate. Formamidopyrimidine nucleoside triphosphate + H2O <=> 2,5-Diaminopyrimidine nucleoside triphosphate + Formate (R05046, EC 3.5.4.16). Catalysed by GTP cyclohydrolase IA: folE.
3. 2,5-Diaminopyrimidine nucleoside triphosphate <=> 2,5-Diamino-6-(5'-triphosphoryl-3',4'-trihydroxy-2'-oxopentyl)-amino-4-oxopyrimidine (R05048, EC 3.5.4.16). Catalysed by GTP cyclohydrolase IA: folE.
4. 2,5-Diamino-6-(5'-triphosphoryl-3',4'-trihydroxy-2'-oxopentyl)-amino-4-oxopyrimidine <=> 7,8-Dihydroneopterin 3'-triphosphate. 7,8-Dihydroneopterin 3'-triphosphate + H2O <=> 2,5-Diamino-6-(5'-triphosphoryl-3',4'-trihydroxy-2'-oxopentyl)-amino-4-oxopyrimidine (R04639, EC 3.5.4.16). Catalysed by GTP cyclohydrolase IA: folE.
5. 7,8-Dihydroneopterin 3'-triphosphate <=> 6-Carboxy-5,6,7,8-tetrahydropterin. 7,8-Dihydroneopterin 3'-triphosphate + H2O <=> 6-Carboxy-5,6,7,8-tetrahydropterin + Acetaldehyde + Triphosphate (R09959, EC 4.1.2.50). Catalysed by 6-pyruvoyltetrahydropterin/6-carboxytetrahydropterin synthase: G8E00_09500.
6. 6-Carboxy-5,6,7,8-tetrahydropterin <=> 7-Carboxy-7-carbaguanine. 6-Carboxy-5,6,7,8-tetrahydropterin <=> 7-Carboxy-7-carbaguanine + Ammonia (R10002, EC 4.3.99.3). Catalysed by 7-carboxy-7-deazaguanine synthase: queE (G8E00_06115).
7. 7-Carboxy-7-carbaguanine <=> 7-Cyano-7-carbaguanine. 2 ATP + Ammonia + 7-Carboxy-7-carbaguanine <=> 2 AMP + 2 Diphosphate + 7-Cyano-7-carbaguanine (R09978, EC 6.3.4.20). Catalysed by 7-cyano-7-deazaguanine synthase: queC (G8E00_06110).
8. 7-Cyano-7-carbaguanine <=> 7-Aminomethyl-7-carbaguanine. 7-Aminomethyl-7-carbaguanine + 2 NADP+ <=> 7-Cyano-7-carbaguanine + 2 NADPH + 2 H+ (R07605, EC 1.7.1.13). Catalysed by 7-cyano-7-deazaguanine reductase: queF (G8E00_10775).

Shikimate pathway, phosphoenolpyruvate + erythrose-4P => chorismate (module M00022, complete in this genome):
1. Phosphoenolpyruvate + D-Erythrose 4-phosphate <=> 2-Dehydro-3-deoxy-D-arabino-heptonate 7-phosphate. Phosphoenolpyruvate + D-Erythrose 4-phosphate + H2O <=> 2-Dehydro-3-deoxy-D-arabino-heptonate 7-phosphate + Orthophosphate (R01826, EC 2.5.1.54). Catalysed by 3-deoxy-7-phosphoheptulonate synthase: G8E00_07065, G8E00_08150.
2. 2-Dehydro-3-deoxy-D-arabino-heptonate 7-phosphate <=> 3-Dehydroquinate. 2-Dehydro-3-deoxy-D-arabino-heptonate 7-phosphate <=> 3-Dehydroquinate + Orthophosphate (R03083, EC 4.2.3.4). Catalysed by 3-dehydroquinate synthase: aroB (G8E00_01595).
3. 3-Dehydroquinate <=> 3-Dehydroshikimate. 3-Dehydroquinate <=> 3-Dehydroshikimate + H2O (R03084, EC 4.2.1.10). Catalysed by 3-dehydroquinate dehydratase II: aroQ (G8E00_08350).
4. 3-Dehydroshikimate <=> Shikimate. Shikimate + NADP+ <=> 3-Dehydroshikimate + NADPH + H+ (R02413, EC 1.1.1.25). Catalysed by shikimate dehydrogenase: aroE (G8E00_01940).
5. Shikimate <=> Shikimate 3-phosphate. ATP + Shikimate <=> ADP + Shikimate 3-phosphate (R02412, EC 2.7.1.71). Catalysed by shikimate kinase: aroK (G8E00_01590).
6. Shikimate 3-phosphate <=> 5-O-(1-Carboxyvinyl)-3-phosphoshikimate. Phosphoenolpyruvate + Shikimate 3-phosphate <=> Orthophosphate + 5-O-(1-Carboxyvinyl)-3-phosphoshikimate (R03460, EC 2.5.1.19). Catalysed by cyclohexadieny/prephenate dehydrogenase / 3-phosphoshikimate 1-carboxyvinyltransferase: G8E00_05700.
7. 5-O-(1-Carboxyvinyl)-3-phosphoshikimate <=> Chorismate. 5-O-(1-Carboxyvinyl)-3-phosphoshikimate <=> Chorismate + Orthophosphate (R01714, EC 4.2.3.5). Catalysed by chorismate synthase: aroC (G8E00_08405).

UDP-MurNAc biosynthesis, Fru-6P => UDP-MurNAc (module M00995, complete in this genome):
1. D-Fructose 6-phosphate <=> D-Glucosamine 6-phosphate. L-Glutamine + D-Fructose 6-phosphate <=> L-Glutamate + D-Glucosamine 6-phosphate (R00768, EC 2.6.1.16). Catalysed by glutamine---fructose-6-phosphate transaminase (isomerizing): glmS (G8E00_15725).
2. D-Glucosamine 6-phosphate <=> alpha-D-Glucosamine 1-phosphate. alpha-D-Glucosamine 1-phosphate <=> D-Glucosamine 6-phosphate (R02060, EC 5.4.2.10). Catalysed by phosphoglucosamine mutase: glmM (G8E00_00950).
3. alpha-D-Glucosamine 1-phosphate <=> N-Acetyl-alpha-D-glucosamine 1-phosphate. Acetyl-CoA + alpha-D-Glucosamine 1-phosphate <=> CoA + N-Acetyl-alpha-D-glucosamine 1-phosphate (R05332, EC 2.3.1.157). Catalysed by bifunctional UDP-N-acetylglucosamine pyrophosphorylase / glucosamine-1-phosphate N-acetyltransferase: glmU (G8E00_15720).
4. N-Acetyl-alpha-D-glucosamine 1-phosphate <=> UDP-N-acetyl-alpha-D-glucosamine. UTP + N-Acetyl-alpha-D-glucosamine 1-phosphate <=> Diphosphate + UDP-N-acetyl-alpha-D-glucosamine (R00416, EC 2.7.7.23). Catalysed by bifunctional UDP-N-acetylglucosamine pyrophosphorylase / glucosamine-1-phosphate N-acetyltransferase: glmU.
5. UDP-N-acetyl-alpha-D-glucosamine <=> UDP-N-acetyl-3-(1-carboxyvinyl)-D-glucosamine. Phosphoenolpyruvate + UDP-N-acetyl-alpha-D-glucosamine <=> UDP-N-acetyl-3-(1-carboxyvinyl)-D-glucosamine + Orthophosphate (R00660, EC 2.5.1.7). Catalysed by UDP-N-acetylglucosamine 1-carboxyvinyltransferase: murA (G8E00_03840).
6. UDP-N-acetyl-3-(1-carboxyvinyl)-D-glucosamine <=> UDP-N-acetylmuramate. UDP-N-acetylmuramate + NAD+ <=> UDP-N-acetyl-3-(1-carboxyvinyl)-D-glucosamine + NADH + H+ (R03191, EC 1.3.1.98). Catalysed by UDP-N-acetylmuramate dehydrogenase: murB (G8E00_06975). Alternatively: UDP-N-acetylmuramate + NADP+ <=> UDP-N-acetyl-3-(1-carboxyvinyl)-D-glucosamine + NADPH + H+ (R03192, EC 1.3.1.98). Catalysed by UDP-N-acetylmuramate dehydrogenase: murB.

Tryptophan biosynthesis, chorismate => tryptophan (module M00023, complete in this genome):
1. Chorismate <=> Anthranilate. Chorismate + Ammonia <=> Anthranilate + Pyruvate + H2O (R00985, EC 4.1.3.27). Catalysed by anthranilate synthase component I: trpE (G8E00_14740); anthranilate synthase component II: G8E00_11475. Alternatively: Chorismate + L-Glutamine <=> Anthranilate + Pyruvate + L-Glutamate (R00986, EC 4.1.3.27). Catalysed by anthranilate synthase component I: trpE; anthranilate synthase component II: G8E00_11475.
2. Anthranilate <=> N-(5-Phospho-D-ribosyl)anthranilate. N-(5-Phospho-D-ribosyl)anthranilate + Diphosphate <=> Anthranilate + 5-Phospho-alpha-D-ribose 1-diphosphate (R01073, EC 2.4.2.18). Catalysed by anthranilate phosphoribosyltransferase: trpD (G8E00_11480).
3. N-(5-Phospho-D-ribosyl)anthranilate <=> 1-(2-Carboxyphenylamino)-1-deoxy-D-ribulose 5-phosphate (R03509, EC 5.3.1.24). Catalysed by phosphoribosylanthranilate isomerase: G8E00_13170.
4. 1-(2-Carboxyphenylamino)-1-deoxy-D-ribulose 5-phosphate <=> Indoleglycerol phosphate. 1-(2-Carboxyphenylamino)-1-deoxy-D-ribulose 5-phosphate <=> Indoleglycerol phosphate + CO2 + H2O (R03508, EC 4.1.1.48). Catalysed by indole-3-glycerol phosphate synthase: trpC (G8E00_11485).
5. Indoleglycerol phosphate <=> L-Tryptophan. L-Serine + Indoleglycerol phosphate <=> L-Tryptophan + D-Glyceraldehyde 3-phosphate + H2O (R02722, EC 4.2.1.20). Catalysed by tryptophan synthase alpha chain: G8E00_03685; tryptophan synthase beta chain: trpB (G8E00_07335), trpB (G8E00_13165).

Glyoxylate cycle (module M00012, complete in this genome):
1. Acetyl-CoA + Oxaloacetate <=> Citrate. Reaction R00351 (gltA, prpC), as in step 1 of module M00009.
2. Citrate <=> cis-Aconitate. Reaction R01325 (acnA, G8E00_09715), as in step 2 of module M00009.
3. cis-Aconitate <=> Isocitrate. Reaction R01900 (acnA, G8E00_09715), as in step 2 of module M00009.
4. Isocitrate <=> Glyoxylate. Isocitrate <=> Succinate + Glyoxylate (R00479, EC 4.1.3.1). Catalysed by isocitrate/methylisocitrate lyase: G8E00_11880.
5. Acetyl-CoA + Glyoxylate <=> (S)-Malate. (S)-Malate + CoA <=> Acetyl-CoA + H2O + Glyoxylate (R00472, EC 2.3.3.9). Catalysed by malate synthase: G8E00_06845.
6. (S)-Malate <=> Oxaloacetate. Reaction R00342 (G8E00_13800), as in step 10 of module M00009.

Threonine biosynthesis, aspartate => homoserine => threonine (module M00018, complete in this genome):
1. L-Aspartate <=> 4-Phospho-L-aspartate. Reaction R00480 (G8E00_10375), as in step 1 of module M00016.
2. 4-Phospho-L-aspartate <=> L-Aspartate 4-semialdehyde. Reaction R02291 (asd), as in step 2 of module M00016.
3. L-Aspartate 4-semialdehyde <=> L-Homoserine. L-Homoserine + NAD+ <=> L-Aspartate 4-semialdehyde + NADH + H+ (R01773, EC 1.1.1.3). Catalysed by homoserine dehydrogenase: G8E00_14900. Alternatively: L-Homoserine + NADP+ <=> L-Aspartate 4-semialdehyde + NADPH + H+ (R01775, EC 1.1.1.3). Catalysed by homoserine dehydrogenase: G8E00_14900.
4. L-Homoserine <=> O-Phospho-L-homoserine. ATP + L-Homoserine <=> ADP + O-Phospho-L-homoserine (R01771, EC 2.7.1.39). Catalysed by phosphoserine / homoserine phosphotransferase: thrH (G8E00_12040); homoserine kinase type II: G8E00_01305.
5. O-Phospho-L-homoserine <=> L-Threonine. O-Phospho-L-homoserine + H2O <=> L-Threonine + Orthophosphate (R01466, EC 4.2.3.1). Catalysed by threonine synthase: G8E00_14905.

Pyrimidine deoxyribonucleotide biosynthesis, UDP => dTTP (module M00938, complete in this genome):
1. UDP <=> dUDP. Reaction R02018 (G8E00_12650, G8E00_12655), as in step 7 of module M00053.
2. dUDP <=> dUTP. Reaction R02331 (ndk), as in step 8 of module M00053.
3. dUTP <=> dUMP. dUTP + H2O <=> dUMP + Diphosphate (R02100, EC 3.6.1.23). Catalysed by dUTP diphosphatase: dut (G8E00_04155).
4. dUMP <=> dTMP. dUMP + 5,10-Methylenetetrahydrofolate <=> Dihydrofolate + dTMP (R02101, EC 2.1.1.45). Catalysed by thymidylate synthase: thyA (G8E00_02735).
5. dTMP <=> dTDP. ATP + dTMP <=> ADP + dTDP (R02094, EC 2.7.4.9). Catalysed by dTMP kinase: G8E00_06170.
6. dTDP <=> dTTP. ATP + dTDP <=> ADP + dTTP (R02093, EC 2.7.4.6). Catalysed by nucleoside-diphosphate kinase: ndk.

Ornithine biosynthesis, glutamate => ornithine (module M00028, complete in this genome):
1. L-Glutamate <=> N-Acetyl-L-glutamate. Acetyl-CoA + L-Glutamate <=> CoA + N-Acetyl-L-glutamate (R00259, EC 2.3.1.1). Catalysed by glutamate N-acetyltransferase / amino-acid N-acetyltransferase: argJ (G8E00_03730); amino-acid N-acetyltransferase: argA (G8E00_15950).
2. N-Acetyl-L-glutamate <=> N-Acetyl-L-glutamate 5-phosphate. ATP + N-Acetyl-L-glutamate <=> ADP + N-Acetyl-L-glutamate 5-phosphate (R02649, EC 2.7.2.8). Catalysed by acetylglutamate kinase: argB (G8E00_04165).
3. N-Acetyl-L-glutamate 5-phosphate <=> N-Acetyl-L-glutamate 5-semialdehyde. N-Acetyl-L-glutamate 5-semialdehyde + Orthophosphate + NADP+ <=> N-Acetyl-L-glutamate 5-phosphate + NADPH + H+ (R03443, EC 1.2.1.38). Catalysed by N-acetyl-gamma-glutamyl-phosphate reductase: G8E00_08745.
4. N-Acetyl-L-glutamate 5-semialdehyde <=> N-Acetylornithine. N-Acetylornithine + 2-Oxoglutarate <=> N-Acetyl-L-glutamate 5-semialdehyde + L-Glutamate (R02283, EC 2.6.1.11). Catalysed by acetylornithine/N-succinyldiaminopimelate aminotransferase: G8E00_10540.
5. N-Acetylornithine <=> L-Ornithine. N-Acetylornithine + L-Glutamate <=> L-Ornithine + N-Acetyl-L-glutamate (R02282, EC 2.3.1.35). Catalysed by glutamate N-acetyltransferase / amino-acid N-acetyltransferase: argJ.

Guanine ribonucleotide biosynthesis, IMP => GDP,GTP (module M00050, complete in this genome):
1. IMP <=> Xanthosine 5'-phosphate. IMP + NAD+ + H2O <=> Xanthosine 5'-phosphate + NADH + H+ (R01130, EC 1.1.1.205). Catalysed by IMP dehydrogenase: guaB (G8E00_00945).
2. Xanthosine 5'-phosphate <=> GMP. ATP + Xanthosine 5'-phosphate + Ammonia <=> AMP + Diphosphate + GMP (R01230, EC 6.3.5.2). Catalysed by GMP synthase (glutamine-hydrolysing): guaA (G8E00_00665), G8E00_09150. Alternatively: ATP + Xanthosine 5'-phosphate + L-Glutamine + H2O <=> AMP + Diphosphate + GMP + L-Glutamate (R01231, EC 6.3.5.2). Catalysed by GMP synthase (glutamine-hydrolysing): guaA, G8E00_09150.
3. GMP <=> GDP. ATP + GMP <=> ADP + GDP (R00332, EC 2.7.4.8). Catalysed by guanylate kinase: gmk (G8E00_14335).
4. GDP <=> GTP. ATP + GDP <=> ADP + GTP (R00330, EC 2.7.4.6). Catalysed by nucleoside-diphosphate kinase: ndk.

Pyrimidine ribonucleotide biosynthesis, UMP => UDP/UTP,CDP/CTP (module M00052, complete in this genome):
1. UMP <=> UDP. ATP + UMP <=> ADP + UDP (R00158, EC 2.7.4.22). Catalysed by uridylate kinase: pyrH (G8E00_08670).
2. UDP <=> UTP. ATP + UDP <=> ADP + UTP (R00156, EC 2.7.4.6). Catalysed by nucleoside-diphosphate kinase: ndk.
3. UTP <=> CTP. ATP + UTP + Ammonia <=> ADP + Orthophosphate + CTP (R00571, EC 6.3.4.2). Catalysed by CTP synthase: G8E00_08925. Alternatively: ATP + UTP + L-Glutamine + H2O <=> ADP + Orthophosphate + CTP + L-Glutamate (R00573, EC 6.3.4.2). Catalysed by CTP synthase: G8E00_08925.
4. CTP <=> CDP. ATP + CDP <=> ADP + CTP (R00570, EC 2.7.4.6). Catalysed by nucleoside-diphosphate kinase: ndk.

Pentose phosphate pathway, non-oxidative phase, fructose-6P => ribose-5P (module M00007, complete in this genome):
1. D-Fructose 6-phosphate + D-Glyceraldehyde 3-phosphate <=> D-Erythrose 4-phosphate + D-Xylulose 5-phosphate (R01067, EC 2.2.1.1). Catalysed by transketolase: tkt (G8E00_09175).
2. D-Erythrose 4-phosphate + D-Fructose 6-phosphate <=> Sedoheptulose 7-phosphate + D-Glyceraldehyde 3-phosphate. Sedoheptulose 7-phosphate + D-Glyceraldehyde 3-phosphate <=> D-Erythrose 4-phosphate + D-Fructose 6-phosphate (R08575, EC 2.2.1.2). Catalysed by transaldolase: tal (G8E00_06910).
3. Sedoheptulose 7-phosphate + D-Glyceraldehyde 3-phosphate <=> D-Ribose 5-phosphate + D-Xylulose 5-phosphate (R01641, EC 2.2.1.1). Catalysed by transketolase: tkt.
4. D-Xylulose 5-phosphate <=> D-Ribulose 5-phosphate. D-Ribulose 5-phosphate <=> D-Xylulose 5-phosphate (R01529, EC 5.1.3.1). Catalysed by ribulose-phosphate 3-epimerase: rpe (G8E00_03955).
5. D-Ribulose 5-phosphate <=> D-Ribose 5-phosphate. D-Ribose 5-phosphate <=> D-Ribulose 5-phosphate (R01056, EC 5.3.1.6). Catalysed by ribose 5-phosphate isomerase A: rpiA (G8E00_08760).

Coenzyme A biosynthesis, pantothenate => CoA (module M00120, complete in this genome):
1. Pantothenate <=> D-4'-Phosphopantothenate. ATP + Pantothenate <=> ADP + D-4'-Phosphopantothenate (R03018, EC 2.7.1.33). Catalysed by type III pantothenate kinase: G8E00_12860.
2. D-4'-Phosphopantothenate <=> (R)-4'-Phosphopantothenoyl-L-cysteine. CTP + D-4'-Phosphopantothenate + L-Cysteine <=> CMP + Diphosphate + (R)-4'-Phosphopantothenoyl-L-cysteine (R04231, EC 6.3.2.5). Catalysed by phosphopantothenoylcysteine decarboxylase / phosphopantothenate---cysteine ligase: coaBC (G8E00_13645).
3. (R)-4'-Phosphopantothenoyl-L-cysteine <=> Pantetheine 4'-phosphate. (R)-4'-Phosphopantothenoyl-L-cysteine <=> Pantetheine 4'-phosphate + CO2 (R03269, EC 4.1.1.36). Catalysed by phosphopantothenoylcysteine decarboxylase / phosphopantothenate---cysteine ligase: coaBC.
4. Pantetheine 4'-phosphate <=> Dephospho-CoA. ATP + Pantetheine 4'-phosphate <=> Diphosphate + Dephospho-CoA (R03035, EC 2.7.7.3). Catalysed by pantetheine-phosphate adenylyltransferase: coaD (G8E00_04945).
5. Dephospho-CoA <=> CoA. ATP + Dephospho-CoA <=> ADP + CoA (R00130, EC 2.7.1.24). Catalysed by dephospho-CoA kinase: G8E00_14465.
